One subsystem of The Consensus Genome-Scale Metabolic Model of Yeast (hongzhonglu/digital_cell_course), a genome-scale metabolic model of Saccharomyces cerevisiae S288C: 28 reactions and 1 gene.

1. ADP/ATP transporter
   ADP [peroxisome] + ATP [cytoplasm] + H+ [peroxisome] => ADP [cytoplasm] + ATP [peroxisome] + H+ [cytoplasm]
   Genes: ANT1 [YPR128C]

2. AMP/ATP transporter
   AMP [peroxisome] + ATP [cytoplasm] + H+ [peroxisome] => AMP [cytoplasm] + ATP [peroxisome] + H+ [cytoplasm]
   Genes: ANT1 [YPR128C]

3. 4-hydroxy-2-oxoglutarate transport
   4-hydroxy-2-oxoglutarate [cytoplasm] <=> 4-hydroxy-2-oxoglutarate [peroxisome]

4. acetylcarnitine transport
   O-acetylcarnitine [peroxisome] => O-acetylcarnitine [cytoplasm]

5. AKG transporter, peroxisome
   2-oxoglutarate [cytoplasm] <=> 2-oxoglutarate [peroxisome]

6. aspartate-glutamate transporter
   L-aspartate [cytoplasm] + L-glutamate [peroxisome] <=> L-aspartate [peroxisome] + L-glutamate [cytoplasm]

7. carnitine transport
   (R)-carnitine [cytoplasm] => (R)-carnitine [peroxisome]

8. carnitine-acetylcarnitine carrier
   (R)-carnitine [cytoplasm] + O-acetylcarnitine [peroxisome] => (R)-carnitine [peroxisome] + O-acetylcarnitine [cytoplasm]

9. CO2 transport
   CO2 [cytoplasm] <=> CO2 [peroxisome]

10. coenzyme A transport
   CoA [peroxisome] <=> CoA [cytoplasm]

11. diphosphate transport
   diphosphate [cytoplasm] <=> diphosphate [peroxisome]

12. fatty acid transport
   octanoate [cytoplasm] <=> octanoate [peroxisome]

13. glyoxylate transport
   glyoxylate [cytoplasm] <=> glyoxylate [peroxisome]

14. H+ diffusion
   H+ [cytoplasm] <=> H+ [peroxisome]

15. L-erythro-4-hydroxyglutamate transport
   erythro-4-hydroxy-L-glutamic acid [cytoplasm] <=> erythro-4-hydroxy-L-glutamic acid [peroxisome]

16. NMN transport
   NMN [cytoplasm] <=> NMN [peroxisome]

17. O2 transport
   oxygen [cytoplasm] <=> oxygen [peroxisome]

18. oxidized thioredoxin transport
   TRX1 disulphide [cytoplasm] <=> TRX1 disulphide [peroxisome]

19. reduced thioredoxin transport
   TRX1 [cytoplasm] <=> TRX1 [peroxisome]

20. tyrosine transport
   L-tyrosine [cytoplasm] <=> L-tyrosine [peroxisome]

21. water diffusion
   H2O [cytoplasm] <=> H2O [peroxisome]

22. butyrate (n-C4:0) transport, cytoplasm-peroxisome
   butyrate [cytoplasm] <=> butyrate [peroxisome]

23. hexanoate (n-C6:0) transport, cytoplasm-peroxisome
   hexanoate [cytoplasm] <=> hexanoate [peroxisome]

24. 3-(4-hydroxyphenyl)pyruvate transport
   3-(4-hydroxyphenyl)pyruvate [cytoplasm] + H+ [cytoplasm] <=> 3-(4-hydroxyphenyl)pyruvate [peroxisome] + H+ [peroxisome]
   Note: added after Gapfilling (PR #185); seed:rxn09802; unknown transporter

25. propionate transport, cytosol
   propionate [peroxisome] <=> propionate [cytoplasm]
   Note: added for FA ester pathways (PR #190)

26. citrate/isocitrate antiport
   citrate [cytoplasm] + isocitrate [peroxisome] <=> citrate [peroxisome] + isocitrate [cytoplasm]

27. citrate/malate antiport
   (S)-malate [cytoplasm] + citrate [peroxisome] <=> (S)-malate [peroxisome] + citrate [cytoplasm]

28. malate/oxaloacetate shuttle
   (S)-malate [peroxisome] + oxaloacetate [cytoplasm] <=> (S)-malate [cytoplasm] + oxaloacetate [peroxisome]

Subsystem: Transport [c, p]